Enterobacter-Hormaechei (paromita98/RECONSTRUCTION-OF-GENOME-SCALE-METABOLIC-MODEL): protectin biosynthesis
Organism: Enterobacter hormaechei
25 reactions and 1 gene.

1. Phosphatidylcholine 2-acylhydrolase (rxn05965_c0), EC 3.1.1.4
   H2O + Lecithin ⇌ H+ + Carboxylic acid + 2-Lysolecithin  (cytosol)
   Genes: NZ_CP035385_1_196952_197818

2. Plasmenylethanolamine 2-acylhydrolase (rxn07256_c0), EC 3.1.1.4
   H2O + Plasmenylethanolamine ⇌ H+ + Carboxylic acid + 1-Alkenylglycerophosphoethanolamine  (cytosol)
   Genes: NZ_CP035385_1_196952_197818

3. Plasmanylcholine 2-acylhydrolase (rxn07264_c0), EC 3.1.1.4
   H2O + 1-Radyl-2-acyl-sn-glycero-3-phosphocholine ⇌ H+ + Carboxylic acid + 1-Alkyl-sn-glycero-3-phosphocholine  (cytosol)
   Genes: NZ_CP035385_1_196952_197818

4. Plasmenylcholine 2-acylhydrolase (rxn11977_c0), EC 3.1.1.4
   H2O + Plasmenylcholine ⇌ H+ + Carboxylic acid + 1-Alkenylglycerophosphocholine  (cytosol)
   Genes: NZ_CP035385_1_196952_197818

5. Plasmenylcholine 2-acylhydrolase (rxn06312_c0), EC 3.1.1.4
   H2O + Plasmenylcholine ⇌ H+ + 1-Alkenylglycerophosphocholine + Alkanate  (cytosol)
   Genes: NZ_CP035385_1_196952_197818

6. Phospholipase A2 (phosphatidate, n-C12:0) (periplasm) (rxn09144_c0), EC 3.1.1.4
   H2O + 1,2-didodecanoyl-sn-glycerol 3-phosphate → 2 H+ + ddca + 1-dodecanoyl-sn-glycerol 3-phosphate  (cytosol)
   Genes: NZ_CP035385_1_196952_197818

7. Phospholipase A2 (phosphatidate, n-C14:0) (periplasm) (rxn09145_c0), EC 3.1.1.4
   H2O + 1,2-ditetradecanoyl-sn-glycerol 3-phosphate → 2 H+ + Myristic acid + 1-tetradecanoyl-sn-glycerol 3-phosphate  (cytosol)
   Genes: NZ_CP035385_1_196952_197818

8. Phospholipase A2 (phosphatidate, n-C14:1) (periplasm) (rxn09146_c0), EC 3.1.1.4
   H2O + 1,2-ditetradec-7-enoyl-sn-glycerol 3-phosphate → H+ + 1-tetradec-7-enoyl-sn-glycerol 3-phosphate + tetradecenoate  (cytosol)
   Genes: NZ_CP035385_1_196952_197818

9. Phospholipase A2 (phosphatidate, n-C16:0) (periplasm) (rxn09147_c0), EC 3.1.1.4
   H2O + 1,2-dihexadecanoyl-sn-glycerol 3-phosphate → H+ + Palmitate + 1-hexadecanoyl-sn-glycerol 3-phosphate  (cytosol)
   Genes: NZ_CP035385_1_196952_197818

10. Phospholipase A2 (phosphatidate, n-C16:1) (periplasm) (rxn09148_c0), EC 3.1.1.4
   H2O + 1,2-dihexadec-9-enoyl-sn-glycerol 3-phosphate → H+ + 1-hexadec-9-enoyl-sn-glycerol 3-phosphate + hexadecenoate  (cytosol)
   Genes: NZ_CP035385_1_196952_197818

11. Phospholipase A2 (phosphatidate, n-C18:0) (periplasm) (rxn09149_c0), EC 3.1.1.4
   H2O + 1,2-dioctadecanoyl-sn-glycerol 3-phosphate → 2 H+ + 1-octadecanoyl-sn-glycerol 3-phosphate + ocdca  (cytosol)
   Genes: NZ_CP035385_1_196952_197818

12. Phospholipase A2 (phosphatidate, n-C18:1) (periplasm) (rxn09150_c0), EC 3.1.1.4
   H2O + 1,2-dioctadec-11-enoyl-sn-glycerol 3-phosphate → H+ + 1-octadec-11-enoyl-sn-glycerol 3-phosphate + octadecenoate  (cytosol)
   Genes: NZ_CP035385_1_196952_197818

13. Phospholipase A2 (phosphatidylethanolamine, n-C12:0) (periplasm) (rxn09151_c0), EC 3.1.1.4
   H2O + phosphatidylethanolamine didodecanoyl → H+ + ddca + 1-Acyl-sn-glycero-3-phosphoethanolamine dodecanoyl  (cytosol)
   Genes: NZ_CP035385_1_196952_197818

14. Phospholipase A2 (phosphatidylethanolamine, n-C14:0) (periplasm) (rxn09152_c0), EC 3.1.1.4
   H2O + phosphatidylethanolamine ditetradecanoyl → H+ + Myristic acid + 1-Acyl-sn-glycero-3-phosphoethanolamine tetradecanoyl  (cytosol)
   Genes: NZ_CP035385_1_196952_197818

15. Phospholipase A2 (phosphatidylethanolamine, n-C14:1) (periplasm) (rxn09153_c0), EC 3.1.1.4
   H2O + phosphatidylethanolamine ditetradec-7-enoyl → H+ + tetradecenoate + 1-Acyl-sn-glycero-3-phosphoethanolamine tetradec-7-enoyl  (cytosol)
   Genes: NZ_CP035385_1_196952_197818

16. Phospholipase A2 (phosphatidylethanolamine, n-C16:0) (periplasm) (rxn09154_c0), EC 3.1.1.4
   H2O + phosphatidylethanolamine dihexadecanoyl → H+ + Palmitate + 1-Acyl-sn-glycero-3-phosphoethanolamine hexadecanoyl  (cytosol)
   Genes: NZ_CP035385_1_196952_197818

17. Phospholipase A2 (phosphatidylethanolamine, n-C16:1) (periplasm) (rxn09155_c0), EC 3.1.1.4
   H2O + phosphatidylethanolamine dihexadec-9enoyl → H+ + hexadecenoate + 1-Acyl-sn-glycero-3-phosphoethanolamine hexadec-9-enoyl  (cytosol)
   Genes: NZ_CP035385_1_196952_197818

18. Phospholipase A2 (phosphatidylethanolamine, n-C18:1) (periplasm) (rxn09157_c0), EC 3.1.1.4
   H2O + phosphatidylethanolamine dioctadec-11-enoyl → H+ + octadecenoate + L-2-Lysophosphatidylethanolamine  (cytosol)
   Genes: NZ_CP035385_1_196952_197818

19. Phospholipase A2 (phosphatidylglycerol, n-C12:0) (periplasm) (rxn09158_c0), EC 3.1.1.4
   H2O + Phosphatidylglycerol didodecanoyl → H+ + ddca + 1-Acyl-sn-glycero-3-phosphoglycerol dodecanoyl  (cytosol)
   Genes: NZ_CP035385_1_196952_197818

20. Phospholipase A2 (phosphatidylglycerol, n-C14:0) (periplasm) (rxn09159_c0), EC 3.1.1.4
   H2O + Phosphatidylglycerol ditetradecanoyl → H+ + Myristic acid + 1-Acyl-sn-glycero-3-phosphoglycerol tetradecanoyl  (cytosol)
   Genes: NZ_CP035385_1_196952_197818

21. Phospholipase A2 (phosphatidylglycerol, n-C14:1) (periplasm) (rxn09160_c0), EC 3.1.1.4
   H2O + Phosphatidylglycerol ditetradec-7-enoyl → H+ + tetradecenoate + 1-Acyl-sn-glycero-3-phosphoglycerol tetradec-7-enoyl  (cytosol)
   Genes: NZ_CP035385_1_196952_197818

22. Phospholipase A2 (phosphatidylglycerol, n-C16:0) (periplasm) (rxn09161_c0), EC 3.1.1.4
   H2O + Phosphatidylglycerol dihexadecanoyl → H+ + Palmitate + 1-Acyl-sn-glycero-3-phosphoglycerol hexadecanoyl  (cytosol)
   Genes: NZ_CP035385_1_196952_197818

23. Phospholipase A2 (phosphatidylglycerol, n-C16:1) (periplasm) (rxn09162_c0), EC 3.1.1.4
   H2O + Phosphatidylglycerol dihexadec-9-enoyl → H+ + hexadecenoate + 1-Acyl-sn-glycero-3-phosphoglycerol hexadec-9-enoyl  (cytosol)
   Genes: NZ_CP035385_1_196952_197818

24. Phospholipase A2 (phosphatidylglycerol, n-C18:0) (periplasm) (rxn09163_c0), EC 3.1.1.4
   H2O + Phosphatidylglycerol dioctadecanoyl → H+ + ocdca + 1-Acyl-sn-glycero-3-phosphoglycerol octadecanoyl  (cytosol)
   Genes: NZ_CP035385_1_196952_197818

25. Phospholipase A2 (phosphatidylglycerol, n-C18:1) (periplasm) (rxn09164_c0), EC 3.1.1.4
   H2O + Phosphatidylglycerol dioctadec-11-enoyl → H+ + octadecenoate + 1-Acyl-sn-glycero-3-phosphoglycerol octadec-11-enoyl  (cytosol)
   Genes: NZ_CP035385_1_196952_197818